Valine, leucine and isoleucine degradation in Gardnerella vaginalis
Subsystem of 2702.424 (emmamglass/bacterialvaginosis_interactions), a genome-scale metabolic model of Gardnerella vaginalis. It holds 4 reactions and 3 genes.
The model file names no subsystems; reactions are grouped by the subsystem or pathway that their identifiers have in BiGG, VMH, KEGG or MetaCyc, so a group may be only a fragment of its pathway.
Gene identifiers with a prefix, such as gva:HMPREF0424_1199, appear to be sequence matches in KEGG and can belong to other species.

1. Propionyl-Coa Carboxylase, EC 6.4.1.3
   ATP + Propionyl-CoA + H2CO3 => D-methylmalonyl-CoA + ADP + Phosphate + H+  (cytosol)
   Genes: gva:HMPREF0424_1199 or gvh:HMPREF9231_0304

2. Valine Transaminase, EC 2.6.1.42, 2.6.1.6
   2-Oxoglutarate + L-Valine <=> L-Glutamate + 3-Methyl-2-oxobutanoate  (cytosol)
   Genes: gva:HMPREF0424_0858

3. Isoleucine Transaminase, EC 2.6.1.42
   L-Isoleucine + 2-Oxoglutarate <=> 3MOP + L-Glutamate  (cytosol)
   Genes: gva:HMPREF0424_0858

4. BRANCHED-CHAINAMINOTRANSFERLEU-RXN, EC 2.6.1.42, 2.6.1.6, 2.6.1.67
   L-Leucine + 2-Oxoglutarate <=> 4MOP + L-Glutamate  (cytosol)
   Genes: gva:HMPREF0424_0858

Genes: gva:HMPREF0424_1199, gvh:HMPREF9231_0304, gva:HMPREF0424_0858